reduced_model_ZeLa_P4_Bio144 (LewisLabUCSD/iCHO3K): TRANSPORT, GOLGI APPARATUS
Organism: an organism or community that the file does not name
35 reactions and 36 genes.

reaction | equation | compartment | EC | gene rule | PMID
acgagbside hs intracellular transport | alpha galnac globoside [cytosol] ⇌ alpha galnac globoside [Golgi apparatus] | several | - | - | -
N-acetyl-glucosamine golgi transport | n-acetyl-d-glucosamine [Golgi apparatus] ⇌ n-acetyl-d-glucosamine [cytosol] | several | - | Abcc1 | -
CDP-ribitol transport | cdp-ribitol [cytosol] → cdp-ribitol [Golgi apparatus] | several | - | Slc38a2 or Slc7a2 or Slc6a14 or Slc7a1 or Slc38a1 or Slc38a4 or Slc7a3 or (Slc6a19 and Cltrn) or (Slc6a19 and Ace2) | -
CDP intracellular transport | cdp c9h12n3o11p2 [cytosol] ⇌ CDP [Golgi apparatus] | several | - | Slc38a5 or Slc38a3 | -
ceramide transport protein | n-acylsphingosine [cytosol] ⇌ n-acylsphingosine [Golgi apparatus] | several | - | Cert1 | -
ceramide transport protein | d-glucosyl-n-acylsphingosine [cytosol] ⇌ d-glucosyl-n-acylsphingosine [Golgi apparatus] | several | - | Cert1 | -
CMP-Sia Golgi transport via CMP antiport | cmp c9h12n3o8p [Golgi apparatus] + cmp-n-acetylneuraminate [cytosol] ⇌ cmp-n-acetylneuraminate [Golgi apparatus] + cmp c9h12n3o8p [cytosol] | several | - | Slc35a1 | -
CO2 Golgi transport | co2 [cytosol] ⇌ co2 [Golgi apparatus] | several | - | - | -
digalside hs intracellular transport | digalactosylceramide [cytosol] ⇌ digalactosylceramide [Golgi apparatus] | several | - | - | -
F1alpha transport (from golgi to lysosome) | f1alpha [Golgi apparatus] ⇌ f1alpha [lysosome] | several | - | - | -
blood group intracellular transport | (gal)4 (glc)1 (glcnac)3 (lfuc)3 (cer)1 (13 - 14) [Golgi apparatus] ⇌ (gal)4 (glc)1 (glcnac)3 (lfuc)3 (cer)1 (13 - 14) [cytosol] | several | - | - | -
galacglcgalgbside hs intracellular transport | gal-glcnac-gal globoside [cytosol] ⇌ gal-glcnac-gal globoside [Golgi apparatus] | several | - | - | -
GDPFuc Golgi transport via GMP antiport | gdp-l-fucose [cytosol] + gmp c10h12n5o8p [Golgi apparatus] ⇌ gdp-l-fucose [Golgi apparatus] + gmp c10h12n5o8p [cytosol] | several | - | Slc35c1 | -
glucose transport, Golgi apparatus | d-glucose [cytosol] ⇌ d-glucose [Golgi apparatus] | several | - | Slc2a1 or Slc50a1 | -
H2O transport, Golgi apparatus | h2o [cytosol] ⇌ h2o [Golgi apparatus] | several | - | - | -
HMR_6578 | atp c10h12n5o13p3 [Golgi apparatus] ⇌ atp c10h12n5o13p3 [cytosol] | several | - | Arcn1 or Cope or Copa or Copb1 or Copg2 or Copg1 or Copb2 | -
HMR_7743 | H+ [cytosol] + gdp c10h12n5o11p2 [cytosol] ⇌ H+ [Golgi apparatus] + gdp c10h12n5o11p2 [Golgi apparatus] | several | - | Kpna6 or Xpo7 or Xpo6 | -
proton diffusion (Golgi) | H+ [Golgi apparatus] ⇌ H+ [cytosol] | several | - | - | -
3'-Phosphoadenylyl sufate Golgi transport | 3'-phosphoadenosine 5'-phosphosulfate; (2r,3s,4r,5r)-5-(6-amino-9h-purin-9-yl)-4-hydroxy-2-({[(sulfonatooxy)phosphinato]oxy}methyl)oxolan-3-yl phosphate [cytosol] ⇌ 3'-phosphoadenosine 5'-phosphosulfate; (2r,3s,4r,5r)-5-(6-amino-9h-purin-9-yl)-4-hydroxy-2-({[(sulfonatooxy)phosphinato]oxy}methyl)oxolan-3-yl phosphate [Golgi apparatus] | several | - | Slc35b2 | -
adenosine 3',5'-bisphosphate Golgi transport | adenosine 3',5'-bismonophosphate [Golgi apparatus] → adenosine 3',5'-bismonophosphate [cytosol] | several | - | - | -
phosphate transport, Golgi apparatus | phosphate [Golgi apparatus] → phosphate [cytosol] | several | - | - | -
SameRxns098 | 3',5'-cyclic gmp [Golgi apparatus] ⇌ 3',5'-cyclic gmp [cytosol] | several | - | - | -
SameRxns108 | 1-phosphatidyl-1d-myo-inositol(1-) [Golgi apparatus] ⇌ 1-phosphatidyl-1d-myo-inositol(1-) [cytosol] | several | - | - | -
SameRxns109 | phosphatidylinositol 4,5-bisphosphate [Golgi apparatus] ⇌ phosphatidylinositol 4,5-bisphosphate [cytosol] | several | - | - | -
SameRxns148 | trihexosyl ceramide [cytosol] ⇌ trihexosyl ceramide [Golgi apparatus] | several | - | - | -
SameRxns165 | atp c10h12n5o13p3 [Golgi apparatus] ⇌ atp c10h12n5o13p3 [extracellular space] | several | - | - | -
Ser/Thr transport (from golgi to lysosome) | protein-linked serine or threonine residue (o-glycosylation site) [Golgi apparatus] ⇌ protein-linked serine or threonine residue (o-glycosylation site) [lysosome] | several | - | - | -
Xyl-L-Ser (protein) transport from endoplasmic reticulum to Golgi apparatus | xyl-l-ser (protein) [endoplasmic reticulum] → xyl-l-ser (protein) [Golgi apparatus] | several | - | - | -
HMR 7182 | (gal)1 (galnac)1 (glcnac)1 (ser/thr)1 [Golgi apparatus] → (gal)1 (galnac)1 (glcnac)1 (ser/thr)1 [extracellular space] | several | - | - | -
cholesterol efflux (ATP depedent), golgi | atp c10h12n5o13p3 [cytosol] + h2o [cytosol] + chsterol c [Golgi apparatus] → H+ [cytosol] + phosphate [cytosol] + adp c10h12n5o10p2 [cytosol] + chsterol c [cytosol] | several | - | Abca1 | -
HMR 1916 | chsterol c [cytosol] ⇌ chsterol c [Golgi apparatus] | several | - | Npc1 or Npc2 | -
UDP-Gal Golgi transport via CMP antiport | udpgalactose [cytosol] + ump c9h11n2o9p [Golgi apparatus] ⇌ ump c9h11n2o9p [cytosol] + udpgalactose [Golgi apparatus] | several | - | Slc35a2 | -
UDPGlcA Golgi transport via UMP antiport | ump c9h11n2o9p [cytosol] + udp-d-glucuronate [Golgi apparatus] ⇌ udp-d-glucuronate [cytosol] + ump c9h11n2o9p [Golgi apparatus] | several | - | - | -
UDP-GalNAc Golgi transport via CMP antiport | udp-n-acetyl-d-galactosamine [cytosol] + ump c9h11n2o9p [Golgi apparatus] ⇌ ump c9h11n2o9p [cytosol] + udp-n-acetyl-d-galactosamine [Golgi apparatus] | several | - | Slc35a2 | -
UDP-GlcNAc Golgi transport via CMP antiport | udp-n-acetyl-d-glucosamine [cytosol] + ump c9h11n2o9p [Golgi apparatus] ⇌ ump c9h11n2o9p [cytosol] + udp-n-acetyl-d-glucosamine [Golgi apparatus] | several | - | Slc35a3 or Slc35b4 or Slc35d2 | -